One subsystem of Nostoc-punctiforme (paromita98/RECONSTRUCTION-OF-GENOME-SCALE-METABOLIC-MODEL), a genome-scale metabolic model of Nostoc punctiforme: 3 reactions and 1 gene.

1. Glycolate:NADP+ oxidoreductase, EC 1.1.1.26
   NADP + Glycolate <-> H+ + Glyoxalate + NADPH  (cytosol)
   Genes: NC_010628_1_7270414_7271361

2. Glycolate:NAD+ oxidoreductase, EC 1.1.1.26
   NAD + Glycolate -> H+ + Glyoxalate + NADH  (cytosol)
   Genes: NC_010628_1_7270414_7271361

3. D-Glycerate:NAD+ 2-oxidoreductase, EC 1.1.1.26
   NAD + Glycerate <-> H+ + NADH + Hydroxypyruvate  (cytosol)

Subsystem: D-xylose degradation IV